# Cardiolipin Biosynthesis CL(11:0/20:0/i-22:0/24:0) (SMP0259944)

Organism: Mus musculus
Category: Metabolite Pathway / Metabolic

## Summary
Cardiolipin (CL) is an important component of the inner mitochondrial membrane where it constitutes about 20% of the total lipid composition. It is essential for the optimal function of numerous enzymes that are involved in mitochondrial energy metabolism (Wikipedia). Cardiolipin biosynthesis occurs mainly in the mitochondria, but there also exists an alternative synthesis route for CDP-diacylglycerol that takes place in the endoplasmic reticulum. This second route may supplement this pathway. All membrane-localized enzymes are coloured dark green in the image. First, dihydroxyacetone phosphate (or glycerone phosphate) from glycolysis is used by the cytosolic enzyme glycerol-3-phosphate dehydrogenase [NAD(+)] to synthesize sn-glycerol 3-phosphate. Second, the mitochondrial outer membrane enzyme glycerol-3-phosphate acyltransferase esterifies an acyl-group to the sn-1 position of sn-glycerol 3-phosphate to form 1-acyl-sn-glycerol 3-phosphate (lysophosphatidic acid or LPA). Third, the enzyme 1-acyl-sn-glycerol-3-phosphate acyltransferase converts LPA into phosphatidic acid (PA or 1,2-diacyl-sn-glycerol 3-phosphate) by esterifying an acyl-group to the sn-2 position of the glycerol backbone. PA is then transferred to the inner mitochondrial membrane to continue cardiolipin synthesis. Fourth, magnesium-dependent phosphatidate cytidylyltransferase catalyzes the conversion of PA into CDP-diacylglycerol. Fifth, CDP-diacylglycerol--glycerol-3-phosphate 3-phosphatidyltransferase synthesizes phosphatidylglycerophosphate (PGP). Sixth, phosphatidylglycerophosphatase and protein-tyrosine phosphatase dephosphorylates PGP to form phosphatidylglycerol (PG). Last, cardiolipin synthase catalyzes the synthesis of cardiolipin by transferring a phosphatidyl group from a second CDP-diacylglycerol to PG. It requires a divalent metal cation cofactor.

## References
PMID 3027100, PMID 3755721, PMID 3015943, PMID 1721057, PMID 16682971, PMID 16141072